output_orthofinder_from_HS (PaulineGHG/aucomana): peptidoglycan biosynthesis IV (Enterococcus faecium)
Organism: an organism or community that the file does not name
5 reactions and 7 genes.

1. peptidoglycan synthetase FtsI (RXN-11350)
   2 ditrans,octacis-undecaprenyldiphospho-N-acetyl-(N-acetylglucosaminyl)muramoyl-L-alanyl-γ-D-isoglutaminyl-N-(β-D-asparaginyl)-L-lysyl-D-alanyl-D-alanine → H+ + a peptidoglycan dimer (E. faeciums) + di-trans,octa-cis-undecaprenyl diphosphate  (cytosol)
   Genes: (ECIAI1_0083) or (ECIAI1_0147)

2. D-alanyl-D-alanine carboxypeptidase/D-alanyl-D-alanine-endopeptidase (RXN-11351)
   2 a peptidoglycan dimer (E. faeciums) + H+ → a peptidoglycan tetramer with a D,D cross-link (Enterococcus faecium) + D-alanine  (cytosol)
   Genes: (ECIAI1_0878) or (ECIAI1_2080) or (ECIAI1_3330)

3. phospho-N-acetylmuramoyl-pentapeptide- transferase (RXN-8975)
   UDP-N-acetyl-α-D-muramoyl-L-alanyl-γ-D-glutamyl-L-lysyl-D-alanyl-D-alanine + di-trans,octa-cis-undecaprenyl phosphate ⇌ undecaprenyl-diphospho-N-acetylmuramoyl-L-alanyl-γ-D-glutamyl-L-lysyl- D-alanyl-D-alanine + UMP  (cytosol)
   Genes: ECIAI1_0086

4. undecaprenyldiphospho-muramoylpentapeptide beta-N-acetylglucosaminyltransferase (RXN-8976)
   undecaprenyl-diphospho-N-acetylmuramoyl-L-alanyl-γ-D-glutamyl-L-lysyl- D-alanyl-D-alanine + UDP-N-acetyl-α-D-glucosamine → H+ + ditrans,octacis-undecaprenyldiphospho-N-acetyl-(N-acetyl-β-D-glucosaminyl)muramoyl-L-alanyl-γ-D-glutamyl-L-lysyl-D-alanyl-D-alanine + UDP  (cytosol)
   Genes: ECIAI1_0089

5. peptidoglycan synthetase FtsI (RXN-15521)
   a peptidoglycan with (L-alanyl-γ-D-glutamyl-L-lysyl-D-alanyl-D-alanine) pentapeptide + ditrans,octacis-undecaprenyldiphospho-N-acetyl-(N-acetyl-β-D-glucosaminyl)muramoyl-L-alanyl-γ-D-glutamyl-L-lysyl-D-alanyl-D-alanine → di-trans,octa-cis-undecaprenyl diphosphate + a peptidoglycan with (L-alanyl-γ-D-glutamyl-L-lysyl-D-alanyl-D-alanine) pentapeptide  (cytosol)
   Genes: (ECIAI1_0083) or (ECIAI1_0147)